Lactobacillus sakei strain RI-394 (Tjmoutinho/Lactobacillus): Atrazine degradation
Organism: Latilactobacillus sakei
4 reactions and 3 genes.
The model file names no subsystems; reactions are grouped by the subsystem or pathway that their identifiers have in BiGG, VMH, KEGG or MetaCyc, so a group may be only a fragment of its pathway.

- H2O + H+ + Cyromazine <-> NH3 + N-Cyclopropylammeline in the cytosol. rxn04779 (EC 3.5.4.-), encoded by 1599__SBML_DOT%SBML_DOT__peg_._190.
- H2O + H+ + N-Cyclopropylammeline <-> NH3 + N-Cyclopropylammelide in the cytosol. rxn04780 (EC 3.5.4.-), encoded by 1599__SBML_DOT%SBML_DOT__peg_._190.
- H2O + H+ + N-Cyclopropylammelide <-> Cyanuric acid + Cyclopropylamine in the cytosol. rxn04781 (EC 3.5.4.-), encoded by 1599__SBML_DOT%SBML_DOT__peg_._190.
- H2O + Biuret <-> NH3 + Allophanate in the cytosol. biuret amidohydrolase (EC 3.5.1.84), encoded by 1599__SBML_DOT%SBML_DOT__peg_._207 or 1599__SBML_DOT%SBML_DOT__peg_._831.